Pyrimidine metabolism in an organism or community that the file does not name
Subsystem of SRR9222338.asm1 (Gibbons-Lab/2021_microbiome_course_data), a genome-scale metabolic model of an organism or community that the file does not name. It holds 23 reactions and 10 genes.
The model file names no subsystems; reactions are grouped by the subsystem or pathway that their identifiers have in BiGG, VMH, KEGG or MetaCyc, so a group may be only a fragment of its pathway.

1. DATP:uridine 5'-phosphotransferase, EC 2.7.1.48
   DATP + Uridine -> DADP + H+ + UMP  (cytosol)
   Genes: k79_1752_60
   KEGG R01549; MetaNetX MNXR97177

2. DCMP deaminase, EC 3.5.4.12
   DCMP + H2O + H+ -> DUMP + Ammonium  (cytosol)
   Genes: k79_3067_2 or k79_317_1
   Rhea 22924, 22925; KEGG R01663; MetaNetX MNXR97185

3. DCTP deaminase, EC 3.5.4.13
   CTP + H2O + H+ -> Ammonium + UTP  (cytosol)
   Genes: k79_1418_9
   Rhea 30335, 30336; KEGG R00568; MetaNetX MNXR97202

4. Nucleoside-triphosphatase (UTP), EC 3.1.3.2, 3.6.1.15, 3.6.1.39, 3.6.1.5
   H2O + UTP -> H+ + Phosphate + UDP  (cytosol)
   Genes: k79_2997_9
   KEGG R00159; MetaNetX MNXR101933

5. RNTR4_2
   Reduced FMN + UTP -> DUTP + FMN C17H19N4O9P + H2O  (cytosol)
   Genes: k79_93_109

6. DUTP:cytidine 5'-phosphotransferase, EC 2.7.1.48
   Cytidine + DUTP <-> CMP + DUDP + H+  (cytosol)
   Genes: k79_1752_60
   KEGG R02372; MetaNetX MNXR97821

7. DUTP:uridine 5'-phosphotransferase, EC 2.7.1.48
   DUTP + Uridine -> DUDP + H+ + UMP  (cytosol)
   Genes: k79_1752_60
   KEGG R02332; MetaNetX MNXR97823

8. UTP:cytidine 5'-phosphotransferase, EC 2.7.1.48
   Cytidine + UTP -> CMP + H+ + UDP  (cytosol)
   Genes: k79_1752_60
   KEGG R00516; MetaNetX MNXR105173

9. UTP:uridine 5'-phosphotransferase, EC 2.7.1.48
   Uridine + UTP -> H+ + UDP + UMP  (cytosol)
   Genes: k79_1752_60
   KEGG R00967; MetaNetX MNXR105177

10. DGTP:uridine 5'-phosphotransferase, EC 2.7.1.48
   DGTP + Uridine -> DGDP + H+ + UMP  (cytosol)
   Genes: k79_1752_60
   KEGG R01880; MetaNetX MNXR97351

11. Dihydropyrimidinase, EC 3.5.2.2
   5,6-dihydrouracil + H2O -> N-Carbamoyl-beta-alanine + H+  (cytosol)
   Genes: k79_1962_1
   Rhea 16121, 16122; KEGG R02269; MetaNetX MNXR97432

12. Beta-ureidopropionase, EC 3.5.1.6
   N-Carbamoyl-beta-alanine + H2O + 2 H+ -> Beta-Alanine + CO2 + Ammonium  (cytosol)
   Rhea 11184, 11185; KEGG R00905; MetaNetX MNXR96347

13. DTTP:uridine 5'-phosphotransferase, EC 2.7.1.48
   DTTP + Uridine -> DTDP + H+ + UMP  (cytosol)
   Genes: k79_1752_60
   KEGG R02097; MetaNetX MNXR97811

14. Pyrimidine-nucleoside phosphorylase (cytosine), EC 2.4.2.2
   Cytosine + Alpha-D-Ribose 1-phosphate <-> Cytidine + Phosphate  (cytosol)
   KEGG R02296; MetaNetX MNXR103376

15. DATP:cytidine 5'-phosphotransferase, EC 2.7.1.48
   Cytidine + DATP -> CMP + DADP + H+  (cytosol)
   Genes: k79_1752_60
   KEGG R01548; MetaNetX MNXR97172

16. DCTP:cytidine 5'-phosphotransferase, EC 2.7.1.48
   Cytidine + DCTP -> CMP + DCDP + H+  (cytosol)
   Genes: k79_1752_60
   KEGG R02371; MetaNetX MNXR97200

17. DGTP:cytidine 5'-phosphotransferase, EC 2.7.1.48
   Cytidine + DGTP -> CMP + DGDP + H+  (cytosol)
   Genes: k79_1752_60
   KEGG R02091; MetaNetX MNXR97326

18. DTTP:cytidine 5'-phosphotransferase, EC 2.7.1.48
   Cytidine + DTTP -> CMP + DTDP + H+  (cytosol)
   Genes: k79_1752_60
   KEGG R02096; MetaNetX MNXR97808

19. ITP:cytidine 5'-phosphotransferase, EC 2.7.1.48
   Cytidine + ITP -> CMP + H+ + IDP  (cytosol)
   Genes: k79_111_207 or k79_1752_60
   KEGG R00962; MetaNetX MNXR100885

20. Pyruvate kinase(5), EC 2.7.1.40
   H+ + IDP + Phosphoenolpyruvate -> ITP + Pyruvate  (cytosol)
   Genes: k79_3370_1 or k79_4261_50
   KEGG R00724; MetaNetX MNXR103374

21. Uridine kinase (ITP:Uridine), EC 2.7.1.48
   ITP + Uridine -> H+ + IDP + UMP  (cytosol)
   Genes: k79_111_207 or k79_1752_60
   KEGG R00970; MetaNetX MNXR105164

22. RNTR3_2
   CTP + Reduced FMN -> DCTP + FMN C17H19N4O9P + H2O  (cytosol)
   Genes: k79_93_109

23. DCTP:uridine 5'-phosphotransferase, EC 2.7.1.48
   DCTP + Uridine -> DCDP + H+ + UMP  (cytosol)
   Genes: k79_1752_60
   KEGG R02327; MetaNetX MNXR97206

Genes: k79_1752_60, k79_3067_2, k79_317_1, k79_1418_9, k79_1962_1, k79_111_207, k79_2997_9, k79_3370_1, k79_4261_50, k79_93_109